# De Novo Triacylglycerol Biosynthesis TG(18:4(6Z,9Z,12Z,15Z)/18:4(6Z,9Z,12Z,15Z)/22:5(4Z,7Z,10Z,13Z,16Z)) (SMP0091298, PW092318)

Organism: Rattus norvegicus
Category: Metabolic

## Summary
A triglyceride (TG, triacylglycerol, TAG, or triacylglyceride) is an ester derived from glycerol and three fatty acids. Triglycerides are the main constituents of body fat in humans and other animals, as well as vegetable fat. They are also present in the blood to enable the bidirectional transference of adipose fat and blood glucose from the liver, and are a major component of human skin oils (Wikipedia). De novo biosynthesis of triglycerides is also known as the phosphatidic acid pathway, and it is mainly associated with the liver and adipose tissue. All membrane-localized enzymes are coloured dark green in the image. First, dihydroxyacetone phosphate (or glycerone phosphate) from glycolysis is used by the cytosolic enzyme glycerol-3-phosphate dehydrogenase [NAD(+)] to synthesize sn-glycerol 3-phosphate. Second, the mitochondrial outer membrane enzyme glycerol-3-phosphate acyltransferase esterifies an acyl-group to the sn-1 position of sn-glycerol 3-phosphate to form 1-acyl-sn-glycerol 3-phosphate (lysophosphatidic acid or LPA). The next three steps are localized to the endoplasmic reticulum membrane. The enzyme 1-acyl-sn-glycerol-3-phosphate acyltransferase converts LPA into phosphatidic acid (1,2-diacyl-sn-glycerol 3-phosphate) by esterifying an acyl-group to the sn-2 position of the glycerol backbone. Next, magnesium-dependent phosphatidate phosphatase catalyzes the conversion of phosphatidic acid into diacylglycerol. Last, the enzyme diacylglycerol O-acyltransferase synthesizes triacylglycerol from diacylglycerol and a fatty acyl-CoA.

## Proteins
Glycerol-3-phosphate dehydrogenase [NAD(+)] (Gpd1l, D3ZAP9); Glycerol-3-phosphate acyltransferase 2, mitochondrial (Gpat2, D3ZI76); 1-acylglycerol-3-phosphate O-acyltransferase 1; Lipin 2; Diacylglycerol O-acyltransferase 1 (Dgat1, Q9ERM3)

## Metabolites
Coenzyme A; DG(18:4(6Z,9Z,12Z,15Z)/18:4(6Z,9Z,12Z,15Z)/0:0); Dihydroxyacetone phosphate; Glycerol 3-phosphate; Hydrogen Ion; LPA(18:4(6Z,9Z,12Z,15Z)/0:0); NAD; NADH; Osbondoyl-CoA; PA(18:4(6Z,9Z,12Z,15Z)/18:4(6Z,9Z,12Z,15Z)); Phosphate; Stearidonoyl-CoA; TG(18:4(6Z,9Z,12Z,15Z)/18:4(6Z,9Z,12Z,15Z)/22:5(4Z,7Z,10Z,13Z,16Z)); Water

## Reactions
1. NADH + Dihydroxyacetone phosphate + Hydrogen Ion => NAD + Glycerol 3-phosphate; catalyst: Glycerol-3-phosphate dehydrogenase [NAD(+)], cytoplasmic (Gpd1l)
2. Glycerol 3-phosphate + Stearidonoyl-CoA => Coenzyme A + LPA(18:4(6Z,9Z,12Z,15Z)/0:0); catalyst: Glycerol-3-phosphate acyltransferase 2, mitochondrial (Gpat2)
3. Transport: LPA(18:4(6Z,9Z,12Z,15Z)/0:0) [Mitochondrial Outer Membrane] => LPA(18:4(6Z,9Z,12Z,15Z)/0:0) [Endoplasmic Reticulum Membrane]
4. LPA(18:4(6Z,9Z,12Z,15Z)/0:0) + Stearidonoyl-CoA => Coenzyme A + PA(18:4(6Z,9Z,12Z,15Z)/18:4(6Z,9Z,12Z,15Z)); catalyst: 1-acylglycerol-3-phosphate O-acyltransferase 1
5. Water + PA(18:4(6Z,9Z,12Z,15Z)/18:4(6Z,9Z,12Z,15Z)) => DG(18:4(6Z,9Z,12Z,15Z)/18:4(6Z,9Z,12Z,15Z)/0:0) + Phosphate; catalyst: Lipin 2
6. DG(18:4(6Z,9Z,12Z,15Z)/18:4(6Z,9Z,12Z,15Z)/0:0) + Osbondoyl-CoA => Coenzyme A + TG(18:4(6Z,9Z,12Z,15Z)/18:4(6Z,9Z,12Z,15Z)/22:5(4Z,7Z,10Z,13Z,16Z)); catalyst: Diacylglycerol O-acyltransferase (Dgat1)

## Linked pathways
Glycolysis via Dihydroxyacetone phosphate